AGORA2 Enterococcus faecium E1613: Glycolysis/gluconeogenesis
Organism: Enterococcus faecium E1613
29 reactions and 42 genes.

- H2O + Salicin 6-phosphate -> 2-(Hydroxymethyl)phenol + D-Glucose 6-phosphate in the cytosol. 6-phospho-beta-glucosidase (EC 3.2.1.86), encoded by OII_RS07345 or OII_RS17855 or OII_RS08930 or OII_RS13050 or OII_RS13045.
- D-Glucose 6-phosphate <-> beta-D-glucose 6-phosphate in the cytosol. alpha-D-Glucose 6-phosphate ketol-isomerase (EC 5.3.1.9), encoded by OII_RS12490.
- beta-D-glucose 6-phosphate <-> D-Fructose 6-phosphate in the cytosol. beta-D-Glucose 6-phosphate ketol-isomerase (EC 5.3.1.9), encoded by OII_RS12490.
- ATP + D-Fructose 6-phosphate -> ADP + D-Fructose 1,6-bisphosphate + H+ in the cytosol. Phosphofructokinase (EC 2.7.1.11), encoded by 1138903.3.466_22.peg.
- D-Fructose 1,6-bisphosphate <-> Dihydroxyacetone phosphate + Glyceraldehyde 3-phosphate in the cytosol. Fructose-Bisphosphate Aldolase (EC 4.1.2.13), encoded by 1138903.3.1588_5.peg or 1138903.3.2155_5.peg.
- Dihydroxyacetone phosphate <-> Glyceraldehyde 3-phosphate in the cytosol. Triose-Phosphate Isomerase (EC 5.3.1.1), encoded by 1138903.3.1425_45.peg.
- Glyceraldehyde 3-phosphate + NAD+ + phosphate <-> 3-Phospho-D-glyceroyl phosphate + H+ + NADH in the cytosol. Glyceraldehyde-3-Phosphate Dehydrogenase (EC 1.2.1.12, 1.2.1.59), encoded by 1138903.3.1427_11.peg or 1138903.3.785_11.peg.
- 3-Phospho-D-glycerate + ATP <-> 3-Phospho-D-glyceroyl phosphate + ADP in the cytosol. Phosphoglycerate Kinase (EC 2.7.2.3), encoded by 1138903.3.1426_30.peg.
- D-Fructose 1,6-bisphosphate + H2O -> D-Fructose 6-phosphate + phosphate in the cytosol. Fructose-Bisphosphatase (EC 3.1.3.11), encoded by 1138903.3.1454_9.peg.
- D-Glucose 6-phosphate <-> D-Fructose 6-phosphate in the cytosol. Glucose-6-Phosphate Isomerase (EC 5.3.1.9), encoded by 1138903.3.1242_27.peg.
- beta D-Glucose 1-phosphate <-> beta-D-glucose 6-phosphate in the cytosol. phosphoglucomutase (EC 5.4.2.2), encoded by OII_RS14285 or OII_RS17215 or OII_RS14080.
- D-Glucose 1-phosphate <-> D-Glucose 6-phosphate in the cytosol. Phosphoglucomutase (EC 5.4.2.2, 5.4.2.5, 5.4.2.8), encoded by OII_RS13035.
- H2O + Salicin 6-phosphate -> 2-(Hydroxymethyl)phenol + beta-D-glucose 6-phosphate in the cytosol. Salicin 6 phosphate glucohydrolase (EC 3.2.1.86), encoded by OII_RS13045 or OII_RS08930 or OII_RS17855 or OII_RS07345 or OII_RS13050.
- Arbutin 6-phosphate + H2O -> D-Glucose 6-phosphate + Hydroquinone in the cytosol. Arbutin 6-phosphate glucohydrolase (EC 3.2.1.86), encoded by OII_RS17855 or OII_RS07345 or OII_RS08930 or OII_RS13050 or OII_RS13045.
- Arbutin 6-phosphate + H2O -> beta-D-glucose 6-phosphate + Hydroquinone in the cytosol. Arbutin 6-phosphate glucohydrolase (EC 3.2.1.86), encoded by OII_RS13045 or OII_RS13050 or OII_RS17855 or OII_RS07345 or OII_RS08930.
- Acetate + ATP + CoA -> Acetyl-CoA + AMP + Diphosphate in the cytosol. Acetyl Coenzyme A Synthetase (EC 6.2.1.1), no gene assigned.
- S-Acetyldihydrolipoamide + CoA <-> Acetyl-CoA + dihydrolipoamide in the cytosol. pyruvate dehydrogenase (dihydrolipoamide) reversible (EC 2.3.1.12), encoded by OII_RS09950.
- dihydrolipoamide + NAD+ -> H+ + lipoamide + NADH in the cytosol. pyruvate dehydrogenase (dihydrolipoamide dehydrogenase) (EC 1.8.1.4), encoded by OII_RS09955 or OII_RS06700.
- Ethanol + NAD+ <-> Acetaldehyde + H+ + NADH in the cytosol. alcohol dehydrogenase (ethanol) (EC 1.1.1.1, 1.1.1.71), encoded by OII_RS17885 or OII_RS16265.
- 6-Phospho-beta-D-glucosyl-(1,4)-D-glucose + H2O -> D-Glucose 6-phosphate + D-glucose in the cytosol. 6-phospho-beta-glucosidase (EC 3.2.1.86), encoded by OII_RS13045 or OII_RS13050 or OII_RS08930 or OII_RS17855 or OII_RS07345.
- beta D-glucose <-> D-glucose in the cytosol. aldose 1-epimerase (glucose), reversible (EC 5.1.3.3), encoded by OII_RS17375 or OII_RS06595 or OII_RS17210.
- ATP + D-glucose -> ADP + D-Glucose 6-phosphate + H+ in the cytosol. Hexokinase (D-Glucose:ATP) (EC 2.7.1.1, 2.7.1.2), encoded by OII_RS12290.
- D-Glycerate 2-phosphate <-> H2O + Phosphoenolpyruvate in the cytosol. Enolase (EC 4.2.1.11), encoded by 1138903.3.1424_3.peg.
- ADP + H+ + Phosphoenolpyruvate -> ATP + Pyruvate in the cytosol. Pyruvate Kinase (EC 2.7.1.40), encoded by 1138903.3.467_36.peg.
- L-lactate + NAD+ <-> H+ + NADH + Pyruvate in the cytosol. L-Lactate Dehydrogenase (EC 1.1.1.27), encoded by OII_RS14480 or OII_RS10730.
- ATP + D-Fructose 1-phosphate -> ADP + D-Fructose 1,6-bisphosphate + H+ in the cytosol. fructose-1-phosphate kinase (EC 2.7.1.56), encoded by (OII_RS09100 or OII_RS19060 or OII_RS16640) and (OII_RS16640 or OII_RS11765 or OII_RS09100).
- ATP + beta D-glucose -> ADP + beta-D-glucose 6-phosphate + H+ in the cytosol. ATPD-glucose 6-phosphotransferase (EC 2.7.1.1), encoded by OII_RS12290.
- ATP + D-Tagatose 6-phosphate -> ADP + H+ + D-Tagatose 1,6-biphosphate in the cytosol. Phosphofructokinase (EC 2.7.1.11), encoded by ((OII_RS09100 or OII_RS16640 or OII_RS11765) and (OII_RS09100 or OII_RS19060 or OII_RS16640)) or OII_RS08740.
- D-Glycerate 2-phosphate <-> 3-Phospho-D-glycerate in the cytosol. Phosphoglycerate Mutase (EC 5.4.2.1, 5.4.2.11, 5.4.2.12), encoded by 1138903.3.1051_33.peg or 1138903.3.1552_33.peg or 1138903.3.1854_33.peg or 1138903.3.2756_33.peg or 1138903.3.2757_33.peg.